GFM_TBepimetabat4208_SEED_model (celawson87/reverseEcology): Glycerophospholipid metabolism
Organism: an organism or community that the file does not name
4 reactions and 2 genes.
The model file names no subsystems; reactions are grouped by the subsystem or pathway that their identifiers have in BiGG, VMH, KEGG or MetaCyc, so a group may be only a fragment of its pathway.

reaction | equation | compartment | EC | gene rule | PMID
sn-Glycero-3-phosphoethanolamine glycerophosphohydrolase | H2O + Glycerophosphoethanolamine => Aminoethanol + Glycerol-3-phosphate | cytosol_0 | 3.1.4.2 | kb|g.236069.CDS.554 | -
sn-Glycerol-3-phosphate:NADP+ 2-oxidoreductase | NADP + Glycerol-3-phosphate <=> H+ + Glycerone-phosphate + NADPH | cytosol_0 | 1.1.1.261 | kb|g.236069.CDS.169 | -
sn-Glycerol-3-phosphate:NAD+ 2-oxidoreductase | Glycerol-3-phosphate + NAD <=> H+ + NADH + Glycerone-phosphate | cytosol_0 | 1.1.1.8 | kb|g.236069.CDS.169 | -
sn-Glycero-3-phosphocholine glycerophosphohydrolase | Glycerophosphocholine + H2O => Glycerol-3-phosphate + Choline | cytosol_0 | 3.1.4.2 | kb|g.236069.CDS.554 | -

Genes: kb|g.236069.CDS.554, kb|g.236069.CDS.169